Lactobacillus plantarum strain TMW 1.708 (Tjmoutinho/Lactobacillus): Terpenoid backbone biosynthesis
Organism: Lactiplantibacillus plantarum
9 reactions and 12 genes.
The model file names no subsystems; reactions are grouped by the subsystem or pathway that their identifiers have in BiGG, VMH, KEGG or MetaCyc, so a group may be only a fragment of its pathway.

1. ATP:(R)-mevalonate 5-phosphotransferase, EC 2.7.1.36
   ATP + Mevalonic acid <-> ADP + H+ + 5-phosphomevalonate  (cytosol)
   Genes: 1590_._471_._peg_._1440 or (1590_._471_._peg_._158 or 1590_._471_._peg_._2986)

2. ATP:(R)-5-phosphomevalonate phosphotransferase, EC 2.7.4.2
   ATP + H+ + 5-phosphomevalonate <-> ADP + 5-diphosphomevalonate  (cytosol)
   Genes: 1590_._471_._peg_._1438

3. ATP:(R)-5-diphosphomevalonate carboxy-lyase (adding ATP; isopentenyl-diphosphate-forming), EC 4.1.1.33
   ATP + 5-diphosphomevalonate -> ADP + Phosphate + CO2 + Isopentenyldiphosphate  (cytosol)
   Genes: 1590_._471_._peg_._1439

4. trans,trans-Farnesyl-diphosphate:isopentenyl-diphosphate farnesyltranstransferase, EC 2.5.1.29
   Isopentenyldiphosphate + Farnesyldiphosphate -> PPi + H+ + Geranylgeranyl diphosphate  (cytosol)
   Genes: (1590_._471_._peg_._931 or 1590_._471_._peg_._996) or 1590_._471_._peg_._932

5. Isopentenyl-diphosphate delta3-delta2-isomerase, EC 5.3.3.2
   Isopentenyldiphosphate <-> DMAPP  (cytosol)
   Genes: 1590_._471_._peg_._1437

6. Dimethylallyl-diphosphate:isopentenyl-diphosphate, EC 2.5.1.1
   Isopentenyldiphosphate + DMAPP -> PPi + H+ + Geranyldiphosphate  (cytosol)
   Genes: 1590_._471_._peg_._1322

7. Geranyl-diphosphate:isopentenyl-diphosphate geranyltrans-transferase, EC 2.5.1.10
   Isopentenyldiphosphate + Geranyldiphosphate -> PPi + H+ + Farnesyldiphosphate  (cytosol)
   Genes: 1590_._471_._peg_._1322 or 1590_._471_._peg_._1322

8. Undecaprenyl diphosphate synthase, EC 2.5.1.31
   8 Isopentenyldiphosphate + Farnesyldiphosphate <-> 8 PPi + 8 H+ + Bactoprenyl diphosphate  (cytosol)
   Genes: 1590_._471_._peg_._1700

9. (R)-Mevalonate:NAD+ oxidoreductase (CoA-acetylating), EC 1.1.1.88
   2 NAD + CoA + Mevalonic acid <-> 2 NADH + 2 H+ + HMG-CoA  (cytosol)
   Genes: 1590_._471_._peg_._372

Genes: 1590_._471_._peg_._931, 1590_._471_._peg_._996, 1590_._471_._peg_._932, 1590_._471_._peg_._1437, 1590_._471_._peg_._1439, 1590_._471_._peg_._1440, 1590_._471_._peg_._158, 1590_._471_._peg_._2986, 1590_._471_._peg_._372, 1590_._471_._peg_._1322, 1590_._471_._peg_._1438, 1590_._471_._peg_._1700